A KEGG organism pathway
Organism: Enterobacter pseudoroggenkampii (Prokaryotes > Bacteria > Enterobacteria > Enterobacter)
Projected from a reference pathway through KEGG orthologs, so not all of it need apply to this organism.

Reaction sequence 1
1. ADP => dADP. dADP + Thioredoxin disulfide + H2O <=> Thioredoxin + ADP (R02017, EC 1.17.4.1). Catalysed by ribonucleoside-diphosphate reductase alpha chain: nrdA (QVH39_15975), nrdE (QVH39_18095); ribonucleoside-diphosphate reductase beta chain: nrdB (QVH39_15980), nrdF (QVH39_18100).
2. dADP <=> dATP. ATP + dADP <=> ADP + dATP (R01137, EC 2.7.4.6). Catalysed by nucleoside-diphosphate kinase: ndk (QVH39_17280).
3. New starting compound: GDP => dGDP. dGDP + Thioredoxin disulfide + H2O <=> GDP + Thioredoxin (R02019, EC 1.17.4.1). Catalysed by ribonucleoside-diphosphate reductase alpha chain: nrdA, nrdE; ribonucleoside-diphosphate reductase beta chain: nrdB, nrdF.
4. dGDP <=> dGTP. ATP + dGDP <=> ADP + dGTP (R01857, EC 2.7.4.6). Catalysed by nucleoside-diphosphate kinase: ndk.
5. New starting compound: CDP => dCDP. dCDP + Thioredoxin disulfide + H2O <=> Thioredoxin + CDP (R02024, EC 1.17.4.1). Catalysed by ribonucleoside-diphosphate reductase alpha chain: nrdA, nrdE; ribonucleoside-diphosphate reductase beta chain: nrdB, nrdF.
6. dCDP <=> dCTP. ATP + dCDP <=> ADP + dCTP (R02326, EC 2.7.4.6). Catalysed by nucleoside-diphosphate kinase: ndk.
7. New starting compound: UDP <=> dUDP. dUDP + Thioredoxin disulfide + H2O <=> Thioredoxin + UDP (R02018, EC 1.17.4.1). Catalysed by ribonucleoside-diphosphate reductase alpha chain: nrdA, nrdE; ribonucleoside-diphosphate reductase beta chain: nrdB, nrdF.
8. dUDP <=> dUTP. ATP + dUDP <=> ADP + dUTP (R02331, EC 2.7.4.6). Catalysed by nucleoside-diphosphate kinase: ndk.

Reaction sequence 2
1. UDP <=> dUDP. Reaction R02018 (nrdA, nrdE, nrdB, nrdF), as in step 7 of reaction sequence 1.
2. dUDP <=> dUTP. Reaction R02331 (ndk), as in step 8 of reaction sequence 1.
3. dUTP => dUMP. dUTP + H2O <=> dUMP + Diphosphate (R02100, EC 3.6.1.23). Catalysed by dUTP diphosphatase: dut (QVH39_00475).
4. dUMP => dTMP. dUMP + 5,10-Methylenetetrahydrofolate <=> Dihydrofolate + dTMP (R02101, EC 2.1.1.45). Catalysed by thymidylate synthase: QVH39_02620, thyA (QVH39_18800).
5. dTMP => dTDP. ATP + dTMP <=> ADP + dTDP (R02094, EC 2.7.4.9). Catalysed by dTMP kinase: tmk (QVH39_08740).
6. dTDP <=> dTTP. ATP + dTDP <=> ADP + dTTP (R02093, EC 2.7.4.6). Catalysed by nucleoside-diphosphate kinase: ndk.

Reaction sequence 3
1. IMP => Xanthosine 5'-phosphate. IMP + NAD+ + H2O <=> Xanthosine 5'-phosphate + NADH + H+ (R01130, EC 1.1.1.205). Catalysed by IMP dehydrogenase: guaB (QVH39_17210).
2. Xanthosine 5'-phosphate => GMP. ATP + Xanthosine 5'-phosphate + Ammonia <=> AMP + Diphosphate + GMP (R01230, EC 6.3.5.2). Catalysed by GMP synthase (glutamine-hydrolysing): QVH39_15640, guaA (QVH39_17205). Alternatively: ATP + Xanthosine 5'-phosphate + L-Glutamine + H2O <=> AMP + Diphosphate + GMP + L-Glutamate (R01231, EC 6.3.5.2). Catalysed by GMP synthase (glutamine-hydrolysing): QVH39_15640, guaA.
3. GMP <=> GDP. ATP + GMP <=> ADP + GDP (R00332, EC 2.7.4.8). Catalysed by guanylate kinase: gmk (QVH39_00440).
4. GDP <=> GTP. ATP + GDP <=> ADP + GTP (R00330, EC 2.7.4.6). Catalysed by nucleoside-diphosphate kinase: ndk.

Reaction sequence 4
1. UMP <=> UDP. ATP + UMP <=> ADP + UDP (R00158, EC 2.7.4.22). Catalysed by uridylate kinase: pyrH (QVH39_03985).
2. UDP <=> UTP. ATP + UDP <=> ADP + UTP (R00156, EC 2.7.4.6). Catalysed by nucleoside-diphosphate kinase: ndk.
3. UTP => CTP. ATP + UTP + Ammonia <=> ADP + Orthophosphate + CTP (R00571, EC 6.3.4.2). Catalysed by CTP synthase: pyrG (QVH39_18605). Alternatively: ATP + UTP + L-Glutamine + H2O <=> ADP + Orthophosphate + CTP + L-Glutamate (R00573, EC 6.3.4.2). Catalysed by CTP synthase: pyrG.
4. CTP <=> CDP. ATP + CDP <=> ADP + CTP (R00570, EC 2.7.4.6). Catalysed by nucleoside-diphosphate kinase: ndk.

Reaction sequence 5
1. IMP => N6-(1,2-Dicarboxyethyl)-AMP. GTP + IMP + L-Aspartate <=> GDP + Orthophosphate + N6-(1,2-Dicarboxyethyl)-AMP (R01135, EC 6.3.4.4). Catalysed by adenylosuccinate synthase: QVH39_02045.
2. N6-(1,2-Dicarboxyethyl)-AMP => AMP. N6-(1,2-Dicarboxyethyl)-AMP <=> Fumarate + AMP (R01083, EC 4.3.2.2). Catalysed by adenylosuccinate lyase: purB (QVH39_08935).
3. AMP <=> ADP. ATP + AMP <=> 2 ADP (R00127, EC 2.7.4.3). Catalysed by adenylate kinase: adk (QVH39_05120).
4. ADP <=> ATP. ATP + NDP <=> ADP + Nucleoside triphosphate (R00331, EC 2.7.4.6). Catalysed by nucleoside-diphosphate kinase: ndk.

Reaction sequence 6 (genes listed for only part of it)
1. AMP => IMP. Reaction R00181. No gene is listed for this step.
2. IMP => Inosine. IMP + H2O <=> Inosine + Orthophosphate (R01126, EC 3.1.3.5, 3.1.3.-). Catalysed by 5'-nucleotidase: nagD (QVH39_06175); 5'/3'-nucleotidase: surE (QVH39_18500); 5'-nucleotidase / UDP-sugar diphosphatase: ushA (QVH39_05145); GMP/IMP 5'-nucleotidase: yrfG (QVH39_21535).
3. From the substrate of step 1: AMP => Adenosine. AMP + H2O <=> Adenosine + Orthophosphate (R00183, EC 3.1.3.5). Catalysed by 5'-nucleotidase: nagD; 5'/3'-nucleotidase: surE; 5'-nucleotidase / UDP-sugar diphosphatase: ushA.
4. Adenosine => Inosine. Adenosine + H2O <=> Inosine + Ammonia (R01560, EC 3.5.4.4). Catalysed by adenosine deaminase: add (QVH39_09925); purine-nucleoside/S-methyl-5'-thioadenosine phosphorylase / adenosine deaminase: yfiH (QVH39_17615).
5. Inosine <=> Hypoxanthine. Inosine + Orthophosphate <=> Hypoxanthine + alpha-D-Ribose 1-phosphate (R01863, EC 2.4.2.1). Catalysed by purine-nucleoside phosphorylase: xapA (QVH39_16665); purine-nucleoside phosphorylase: deoD (QVH39_03110); purine-nucleoside/S-methyl-5'-thioadenosine phosphorylase / adenosine deaminase: yfiH; purine/pyrimidine-nucleoside phosphorylase: ppnP (QVH39_04635).
6. Hypoxanthine => Xanthine. Reaction R01768 or R01769. No gene is listed for this step.
7. Xanthine => Urate. Reaction R02103 or R02107. No gene is listed for this step.

Reaction sequence 7 (genes listed for only part of it)
1. GMP => Guanosine. GMP + H2O <=> Guanosine + Orthophosphate (R01227, EC 3.1.3.5, 3.1.3.-). Catalysed by 5'-nucleotidase: nagD; 5'/3'-nucleotidase: surE; 5'-nucleotidase / UDP-sugar diphosphatase: ushA; GMP/IMP 5'-nucleotidase: yrfG.
2. Guanosine <=> Guanine. Guanosine + Orthophosphate <=> Guanine + alpha-D-Ribose 1-phosphate (R02147, EC 2.4.2.1). Catalysed by purine-nucleoside phosphorylase: xapA; purine-nucleoside phosphorylase: deoD; purine-nucleoside/S-methyl-5'-thioadenosine phosphorylase / adenosine deaminase: yfiH; purine/pyrimidine-nucleoside phosphorylase: ppnP.
3. Guanine => Xanthine. Guanine + H2O <=> Xanthine + Ammonia (R01676, EC 3.5.4.3). Catalysed by guanine deaminase: guaD (QVH39_08090).
4. Xanthine => Urate. Reaction R02103 or R02107. No gene is listed for this step.

Further reactions
  AMP => Adenine. AMP + H2O <=> Adenine + D-Ribose 5-phosphate (R00182, EC 3.2.2.4). Catalysed by AMP nucleosidase: QVH39_15030; pyrimidine/purine-5'-nucleotide nucleosidase: ppnN (QVH39_18675).
  Adenine <=> AMP. AMP + Diphosphate <=> Adenine + 5-Phospho-alpha-D-ribose 1-diphosphate (R00190, EC 2.4.2.7). Catalysed by adenine phosphoribosyltransferase: apt (QVH39_05095).
  Hypoxanthine => IMP. IMP + Diphosphate <=> Hypoxanthine + 5-Phospho-alpha-D-ribose 1-diphosphate (R01132, EC 2.4.2.8). Catalysed by hypoxanthine phosphoribosyltransferase: hpt (QVH39_03750).
  GMP => IMP. IMP + Ammonia + NADP+ <=> GMP + NADPH + H+ (R01134, EC 1.7.1.7). Catalysed by GMP reductase: QVH39_03625.
  dGTP => Deoxyguanosine. dGTP + H2O <=> Deoxyguanosine + Triphosphate (R01856, EC 3.1.5.1). Catalysed by dGTPase: dgt (QVH39_03940).
  dGMP => Deoxyguanosine. dGMP + H2O <=> Deoxyguanosine + Orthophosphate (R01968, EC 3.1.3.5, 3.1.3.89). Catalysed by 5'-nucleotidase: nagD; 5'/3'-nucleotidase: surE; 5'-deoxynucleotidase: yfbR (QVH39_16150); 5'-nucleotidase / UDP-sugar diphosphatase: ushA.
  Deoxyguanosine <=> Guanine. Deoxyguanosine + Orthophosphate <=> Guanine + 2-Deoxy-D-ribose 1-phosphate (R01969, EC 2.4.2.1). Catalysed by purine-nucleoside phosphorylase: xapA; purine-nucleoside phosphorylase: deoD.
  Guanine => GMP. GMP + Diphosphate <=> Guanine + 5-Phospho-alpha-D-ribose 1-diphosphate (R01229, EC 2.4.2.22, 2.4.2.8). Catalysed by hypoxanthine phosphoribosyltransferase: hpt; xanthine phosphoribosyltransferase: gpt (QVH39_04325).
  dGMP <=> dGDP. ATP + dGMP <=> ADP + dGDP (R02090, EC 2.7.4.8). Catalysed by guanylate kinase: gmk.
  CMP => Cytosine. CMP + H2O <=> Cytosine + D-Ribose 5-phosphate (R00510, EC 3.2.2.10). Catalysed by pyrimidine/purine-5'-nucleotide nucleosidase: ppnN.
  Cytosine => Uracil. Cytosine + H2O <=> Uracil + Ammonia (R00974, EC 3.5.4.1). Catalysed by cytosine/creatinine deaminase: QVH39_21435.
  Uracil => UMP. UMP + Diphosphate <=> Uracil + 5-Phospho-alpha-D-ribose 1-diphosphate (R00966, EC 2.4.2.9). Catalysed by uracil phosphoribosyltransferase: upp (QVH39_17050).
  UMP => Uridine. UMP + H2O <=> Uridine + Orthophosphate (R00963, EC 3.1.3.5, 3.1.3.-). Catalysed by 5'-nucleotidase: nagD; 5'/3'-nucleotidase: surE; pyrimidine 5'-nucleotidase: yjjG (QVH39_03055); 5'-nucleotidase / UDP-sugar diphosphatase: ushA.
  Uridine => UMP. ATP + Uridine <=> ADP + UMP (R00964, EC 2.7.1.48). Catalysed by uridine kinase: udk (QVH39_15355).
  UMP => Uracil. UMP + H2O <=> Uracil + D-Ribose 5-phosphate (R12955, EC 3.2.2.10). Catalysed by pyrimidine/purine-5'-nucleotide nucleosidase: ppnN.
  Uridine => UMP. GTP + Uridine <=> GDP + UMP (R00968, EC 2.7.1.48). Catalysed by uridine kinase: udk.
  Uridine => Uracil. Uridine + H2O <=> Uracil + D-Ribose (R01080, EC 3.2.2.3, 3.2.2.8). Catalysed by pyrimidine-specific ribonucleoside hydrolase: rihA (QVH39_06080).
  Uridine <=> Uracil. Uridine + Orthophosphate <=> Uracil + alpha-D-Ribose 1-phosphate (R01876, EC 2.4.2.2, 2.4.2.3). Catalysed by uridine phosphorylase: udp (QVH39_22190); purine/pyrimidine-nucleoside phosphorylase: ppnP.
  CMP => Cytidine. CMP + H2O <=> Cytidine + Orthophosphate (R00511, EC 3.1.3.5, 3.1.3.-). Catalysed by 5'-nucleotidase: nagD; 5'/3'-nucleotidase: surE; pyrimidine 5'-nucleotidase: yjjG; 5'-nucleotidase / UDP-sugar diphosphatase: ushA.
  Cytidine => CMP. ATP + Cytidine <=> ADP + CMP (R00513, EC 2.7.1.48). Catalysed by uridine kinase: udk.
  CMP <=> CDP. ATP + CMP <=> ADP + CDP (R00512, EC 2.7.4.25). Catalysed by CMP/dCMP kinase: cmk (QVH39_07500).
  Cytidine => CMP. GTP + Cytidine <=> GDP + CMP (R00517, EC 2.7.1.48). Catalysed by uridine kinase: udk.
  Cytidine => Uridine. Cytidine + H2O <=> Uridine + Ammonia (R01878, EC 3.5.4.5). Catalysed by cytidine deaminase: cdd (QVH39_15655).
  Cytidine => Cytosine. Cytidine + H2O <=> Cytosine + D-Ribose (R02137, EC 3.2.2.8). Catalysed by pyrimidine-specific ribonucleoside hydrolase: rihA.
  Cytidine <=> Cytosine. Cytidine + Orthophosphate <=> Cytosine + alpha-D-Ribose 1-phosphate (R02296, EC 2.4.2.2). Catalysed by purine/pyrimidine-nucleoside phosphorylase: ppnP.
  dCTP => dCMP. dCTP + H2O <=> dCMP + Diphosphate (R01668, EC 3.6.1.65). Catalysed by (d)CTP diphosphatase: QVH39_09130.
  dUMP => dUDP. ATP + dUMP <=> ADP + dUDP (R02098, EC 2.7.4.9). Catalysed by dTMP kinase: tmk.
  dUMP => Deoxyuridine. dUMP + H2O <=> Deoxyuridine + Orthophosphate (R02102, EC 3.1.3.5, 3.1.3.89, 3.1.3.-). Catalysed by 5'-nucleotidase: nagD; 5'/3'-nucleotidase: surE; 5'-deoxynucleotidase: yfbR; pyrimidine 5'-nucleotidase: yjjG; 5'-nucleotidase / UDP-sugar diphosphatase: ushA.
  Deoxyuridine => dUMP. ATP + Deoxyuridine <=> ADP + dUMP (R02099, EC 2.7.1.21). Catalysed by thymidine kinase: tdk (QVH39_13270).
  dCMP => Deoxycytidine. dCMP + H2O <=> Deoxycytidine + Orthophosphate (R01664, EC 3.1.3.5, 3.1.3.89, 3.1.3.-). Catalysed by 5'-nucleotidase: nagD; 5'/3'-nucleotidase: surE; 5'-deoxynucleotidase: yfbR; pyrimidine 5'-nucleotidase: yjjG; 5'-nucleotidase / UDP-sugar diphosphatase: ushA.
  dCMP <=> dCDP. ATP + dCMP <=> ADP + dCDP (R01665, EC 2.7.4.25). Catalysed by CMP/dCMP kinase: cmk.
  Deoxycytidine => Deoxyuridine. Deoxycytidine + H2O <=> Deoxyuridine + Ammonia (R02485, EC 3.5.4.5). Catalysed by cytidine deaminase: cdd.
  dCTP => dUTP. dCTP + H2O <=> dUTP + Ammonia (R02325, EC 3.5.4.13). Catalysed by dCTP deaminase: dcd (QVH39_15350).
  dTMP => Thymidine. dTMP + H2O <=> Thymidine + Orthophosphate (R01569, EC 3.1.3.5, 3.1.3.89, 3.1.3.-). Catalysed by 5'-nucleotidase: nagD; 5'/3'-nucleotidase: surE; 5'-deoxynucleotidase: yfbR; pyrimidine 5'-nucleotidase: yjjG; 5'-nucleotidase / UDP-sugar diphosphatase: ushA.
  Thymidine => dTMP. ATP + Thymidine <=> ADP + dTMP (R01567, EC 2.7.1.21). Catalysed by thymidine kinase: tdk.
  dTMP => Thymine. dTMP + H2O <=> Thymine + 2-Deoxy-D-ribose 1-phosphate (R12956, EC 3.2.2.10). Catalysed by pyrimidine/purine-5'-nucleotide nucleosidase: ppnN.
  Thymidine <=> Thymine. Thymidine + Orthophosphate <=> Thymine + 2-Deoxy-D-ribose 1-phosphate (R01570, EC 2.4.2.2, 2.4.2.4). Catalysed by thymidine phosphorylase: deoA (QVH39_03100); purine/pyrimidine-nucleoside phosphorylase: ppnP.
  dTTP => dTMP. dTTP + H2O <=> dTMP + Diphosphate (R11323, EC 3.6.1.9, 3.6.1.-). Catalysed by nucleoside triphosphate diphosphatase: mazG (QVH39_18610); nucleoside triphosphate pyrophosphatase: QVH39_20865.
  Inosine <=> IMP. ATP + Inosine <=> ADP + IMP (R01131, EC 2.7.1.73). Catalysed by inosine kinase: QVH39_05130.
  Adenosine <=> Adenine. Adenosine + Orthophosphate <=> Adenine + alpha-D-Ribose 1-phosphate (R01561, EC 2.4.2.1). Catalysed by purine-nucleoside phosphorylase: xapA; purine-nucleoside phosphorylase: deoD; purine-nucleoside/S-methyl-5'-thioadenosine phosphorylase / adenosine deaminase: yfiH; purine/pyrimidine-nucleoside phosphorylase: ppnP.
  Xanthine => Xanthosine 5'-phosphate. Xanthosine 5'-phosphate + Diphosphate <=> Xanthine + 5-Phospho-alpha-D-ribose 1-diphosphate (R02142, EC 2.4.2.22, 2.4.2.8). Catalysed by hypoxanthine phosphoribosyltransferase: hpt; xanthine phosphoribosyltransferase: gpt.
  Xanthosine 5'-phosphate => Xanthosine. Xanthosine 5'-phosphate + H2O <=> Xanthosine + Orthophosphate (R02719, EC 3.1.3.5). Catalysed by 5'-nucleotidase: nagD; 5'/3'-nucleotidase: surE; 5'-nucleotidase / UDP-sugar diphosphatase: ushA.
  Xanthosine <=> Xanthine. Xanthosine + Orthophosphate <=> Xanthine + alpha-D-Ribose 1-phosphate (R02297, EC 2.4.2.1). Catalysed by purine-nucleoside phosphorylase: xapA; purine-nucleoside phosphorylase: deoD; purine/pyrimidine-nucleoside phosphorylase: ppnP.
  ATP => AMP. ATP + H2O <=> AMP + Diphosphate (R00087, EC 3.6.1.9). Catalysed by nucleoside triphosphate diphosphatase: mazG.
  ATP => dATP. ATP + Formate <=> dATP + CO2 + H2O (R11634, EC 1.1.98.6). Catalysed by ribonucleoside-triphosphate reductase (formate): nrdD (QVH39_02455).
  GTP => GMP. GTP + H2O <=> GMP + Diphosphate (R00426, EC 3.6.1.9). Catalysed by nucleoside triphosphate diphosphatase: mazG.
  GTP => dGTP. GTP + Formate <=> dGTP + CO2 + H2O (R11633, EC 1.1.98.6). Catalysed by ribonucleoside-triphosphate reductase (formate): nrdD.
  UTP => UMP. UTP + H2O <=> UMP + Diphosphate (R00662, EC 3.6.1.9, 3.6.1.-). Catalysed by nucleoside triphosphate diphosphatase: mazG; nucleoside triphosphate pyrophosphatase: QVH39_20865; UTP pyrophosphatase: QVH39_20165.
  UTP => dUTP. UTP + Formate <=> dUTP + CO2 + H2O (R11635, EC 1.1.98.6). Catalysed by ribonucleoside-triphosphate reductase (formate): nrdD.
  CTP => CMP. CTP + H2O <=> CMP + Diphosphate (R00515, EC 3.6.1.65, 3.6.1.9, 3.6.1.-). Catalysed by nucleoside triphosphate diphosphatase: mazG; nucleoside triphosphate pyrophosphatase: QVH39_20865; (d)CTP diphosphatase: QVH39_09130.
  CTP => dCTP. CTP + Formate <=> dCTP + CO2 + H2O (R11636, EC 1.1.98.6). Catalysed by ribonucleoside-triphosphate reductase (formate): nrdD.
  Guanosine <=> GMP. ATP + Guanosine <=> ADP + GMP (R01228, EC 2.7.1.73). Catalysed by inosine kinase: QVH39_05130.
  XTP => Xanthosine 5'-phosphate. XTP + H2O <=> Xanthosine 5'-phosphate + Diphosphate (R02720, EC 3.6.1.66). Catalysed by XTP/dITP diphosphohydrolase: QVH39_19305.
  dIDP <=> dITP. ATP + dIDP <=> ADP + dITP (R03530, EC 2.7.4.6). Catalysed by nucleoside-diphosphate kinase: ndk.
  dITP => 2'-Deoxyinosine 5'-phosphate. dITP + H2O <=> 2'-Deoxyinosine 5'-phosphate + Diphosphate (R03531, EC 3.6.1.66). Catalysed by XTP/dITP diphosphohydrolase: QVH39_19305.
  2'-Deoxyinosine 5'-phosphate => Deoxyinosine. 2'-Deoxyinosine 5'-phosphate + H2O <=> Deoxyinosine + Orthophosphate (R12958, EC 3.1.3.5, 3.1.3.89). Catalysed by 5'-nucleotidase: nagD; 5'/3'-nucleotidase: surE; 5'-deoxynucleotidase: yfbR; 5'-nucleotidase / UDP-sugar diphosphatase: ushA.
  Deoxyinosine <=> Hypoxanthine. Deoxyinosine + Orthophosphate <=> Hypoxanthine + 2-Deoxy-D-ribose 1-phosphate (R02748, EC 2.4.2.1). Catalysed by purine-nucleoside phosphorylase: xapA; purine-nucleoside phosphorylase: deoD.
  XTP => XDP. XTP + H2O <=> XDP + Orthophosphate (R12589, EC 3.6.1.73). Catalysed by inosine/xanthosine triphosphatase: yjjX (QVH39_03165).
  ITP => IDP. ITP + H2O <=> IDP + Orthophosphate (R00719, EC 3.6.1.73). Catalysed by inosine/xanthosine triphosphatase: yjjX.
  IDP <=> ITP. ATP + IDP <=> ADP + ITP (R00722, EC 2.7.4.6). Catalysed by nucleoside-diphosphate kinase: ndk.
  dAMP <=> dADP. ATP + dAMP <=> ADP + dADP (R01547, EC 2.7.4.3). Catalysed by adenylate kinase: adk.
  dAMP => Deoxyadenosine. dAMP + H2O <=> Deoxyadenosine + Orthophosphate (R02088, EC 3.1.3.5, 3.1.3.89). Catalysed by 5'-nucleotidase: nagD; 5'/3'-nucleotidase: surE; 5'-deoxynucleotidase: yfbR; 5'-nucleotidase / UDP-sugar diphosphatase: ushA.
  Deoxyadenosine => Deoxyinosine. Deoxyadenosine + H2O <=> Deoxyinosine + Ammonia (R02556, EC 3.5.4.4). Catalysed by adenosine deaminase: add.
  Deoxyadenosine <=> Adenine. Deoxyadenosine + Orthophosphate <=> Adenine + 2-Deoxy-D-ribose 1-phosphate (R02557, EC 2.4.2.1). Catalysed by purine-nucleoside phosphorylase: xapA; purine-nucleoside phosphorylase: deoD.

The pathway described above: Nucleotide metabolism - Enterobacter pseudoroggenkampii
KEGG pathway epu01232
Class: Pathway map

Modules complete in this genome
  Adenine ribonucleotide biosynthesis, IMP => ADP,ATP (M00049)
  Guanine ribonucleotide biosynthesis, IMP => GDP,GTP (M00050)
  Pyrimidine ribonucleotide biosynthesis, UMP => UDP/UTP,CDP/CTP (M00052)
  Deoxyribonucleotide biosynthesis, ADP/GDP/CDP/UDP => dATP/dGTP/dCTP/dUTP (M00053)
  Pyrimidine deoxyribonucleotide biosynthesis, UDP => dTTP (M00938)
